One subsystem of KBase model GCF_000225345.1, a genome-scale metabolic model of Roseburia hominis A2-183: 14 reactions and 21 genes.
The model file names no subsystems; reactions are grouped by the subsystem or pathway that their identifiers have in BiGG, VMH, KEGG or MetaCyc, so a group may be only a fragment of its pathway.

- CDP-glucose → H2O + CDP-4-dehydro-6-deoxy-D-glucose in the cytosol. CDPglucose 4,6-hydro-lyase (EC 4.2.1.45), encoded by rfbG. KEGG R02426.
- H2O + N-Acetyl-D-glucosamine 6-phosphate ⇌ Acetate + D-Glucosamine phosphate in the cytosol. N-Acetyl-D-glucosamine-6-phosphate amidohydrolase (EC 3.5.1.25), encoded by nagA. KEGG R02059.
- H2O + D-Glucosamine phosphate → NH3 + D-fructose-6-phosphate in the cytosol. D-glucosamine-6-phosphate aminohydrolase (ketol isomerizing) (EC 3.5.99.6), encoded by nagB and nagB. KEGG R00765.
- D-Glucosamine1-phosphate ⇌ D-Glucosamine phosphate in the cytosol. D-Glucosamine 1-phosphate 1,6-phosphomutase (EC 5.4.2.10), encoded by glmM and RHOM_RS11180 and RHOM_RS02235. KEGG R02060.
- NADP + UDP-MurNAc ⇌ NADPH + H+ + UDP-N-acetylglucosamine enolpyruvate in the cytosol. UDP-N-acetylmuramate:NADP+ oxidoreductase (EC 1.1.1.158, 1.3.1.98), encoded by murB. KEGG R03192.
- UDP-N-acetylglucosamine + Phosphoenolpyruvate ⇌ Phosphate + UDP-N-acetylglucosamine enolpyruvate in the cytosol. Phosphoenolpyruvate:UDP-N-acetyl-D-glucosamine 1-carboxyvinyl-transferase (EC 2.5.1.7), encoded by RHOM_RS02160. KEGG R00660.
- H2O + Chitobiose → 2 N-Acetyl-D-glucosamine in the cytosol. chitobiose N-acetylglucosaminohydrolase (EC 3.2.1.52), encoded by RHOM_RS11115 and RHOM_RS03715. KEGG R00022.
- N-Acetyl-D-glucosamine ⇌ N-Acetyl-D-mannosamine in the cytosol. N-acetyl-D-glucosamine 2-epimerase (EC 2.7.1.59, 5.1.3.8), encoded by RHOM_RS11145. KEGG R01207.
- H2O + Phosphoenolpyruvate + N-Acetyl-D-mannosamine → Phosphate + Neu5Ac in the cytosol. phosphoenolpyruvate:N-acetyl-D-mannosamine C-(1-carboxyvinyl)transferase (phosphate-hydrolysing, 2-carboxy-2-oxoethyl-forming) (EC 2.5.1.56, 4.1.3.19), encoded by pseI. KEGG R01804.
- CTP + Neu5Ac → PPi + H+ + CMP-N-acetylneuraminate in the cytosol. CTP:N-acetylneuraminate cytidylyltransferase (EC 2.7.7.43), encoded by pseF and RHOM_RS11055. KEGG R01117.
- Acetyl-CoA + D-Glucosamine1-phosphate → CoA + H+ + N-Acetyl-D-glucosamine1-phosphate in the cytosol. Acetyl-CoA:D-glucosamine-1-phosphate N-acetyltransferase (EC 2.3.1.157), encoded by RHOM_RS08370 and RHOM_RS12765. KEGG R05332.
- UTP + N-Acetyl-D-glucosamine1-phosphate ⇌ PPi + UDP-N-acetylglucosamine in the cytosol. UTP:N-acetyl-alpha-D-glucosamine-1-phosphate uridylyltransferase (EC 2.7.7.23), encoded by (RHOM_RS08370 and RHOM_RS12765) or RHOM_RS14010. KEGG R00416.
- UDP-N-acetylglucosamine ⇌ UDP-N-acetyl-D-galactosamine in the cytosol. UDP-N-acetyl-D-glucosamine 4-epimerase (EC 5.1.3.2, 5.1.3.7), encoded by RHOM_RS08585 and RHOM_RS11905 and RHOM_RS11975 and galE. KEGG R00418.
- UDP-N-acetylglucosamine → UDP-N-acetyl-D-mannosamine in the cytosol. UDP-N-acetyl-D-glucosamine 2-epimerase (EC 5.1.3.14), no gene assigned. KEGG R00420.

Subsystem: Amino sugar and nucleotide sugar metabolism